Tryptophan metabolism in Acinetobacter pittii ANC 4052
Subsystem of AGORA 1.03 Acinetobacter pittii ANC 4052, a genome-scale metabolic model of Acinetobacter pittii ANC 4052. It holds 13 reactions and 17 genes.

- 5-hydroxy-L-tryptophan + proton → carbon dioxide + serotonin(1+) in the cytosol. 5-Hydroxy-L-Tryptophan Decarboxy-Lyase (EC 4.1.1.28), encoded by g.31207.CDS.799.
- 5-hydroxykynurenine + proton → 5-Hydroxykynurenamine + carbon dioxide in the cytosol. 5-Hydroxykynurenamine Decarboxy-Lyase (EC 4.1.1.28), encoded by g.31207.CDS.799.
- 2 Acetyl-CoA ⇌ Acetoacetyl-CoA + Coenzyme A in the cytosol. Acetyl Coenzyme A C-Acetyltransferase (EC 2.3.1.9), encoded by (g.31207.CDS.2493 or g.31207.CDS.1408 or g.31207.CDS.3398 or g.31207.CDS.98) or (g.31207.CDS.2904 or g.31207.CDS.98 or g.31207.CDS.1408 or g.31207.CDS.3398 or g.31207.CDS.2493 or g.31207.CDS.2120 or g.31207.CDS.2629 or g.31207.CDS.725 or g.31207.CDS.2028).
- chorismate + L-glutamine → anthranilate + L-glutamate(1-) + proton + pyruvate in the cytosol. anthranilate synthase (EC 4.1.3.27), encoded by 1217689.3.peg.1158.
- anthranilate + 5-Phospho-alpha-D-ribose 1-diphosphate → Diphosphate + N-(5-Phospho-D-ribosyl)anthranilate in the cytosol. anthranilate phosphoribosyltransferase (EC 2.4.2.18), encoded by 1217689.3.peg.3405.
- N-(5-Phospho-D-ribosyl)anthranilate ⇌ 1-(2-Carboxyphenylamino)-1-deoxy-D-ribulose 5-phosphate in the cytosol. phosphoribosylanthranilate isomerase (EC 5.3.1.24), encoded by 1217689.3.peg.301.
- 1-(2-Carboxyphenylamino)-1-deoxy-D-ribulose 5-phosphate + proton → C-(3-Indolyl)-glycerol 3-phosphate + carbon dioxide + Water in the cytosol. indole-3-glycerol-phosphate synthase (EC 4.1.1.48), encoded by 1217689.3.peg.3406.
- C-(3-Indolyl)-glycerol 3-phosphate + L-serine → Glyceraldehyde 3-phosphate + Water + L-tryptophan in the cytosol. tryptophan synthase (indoleglycerol phosphate) (EC 4.2.1.20), encoded by 1217689.3.peg.295 or 1217689.3.peg.300.
- proton + L-tryptophan → carbon dioxide + tryptaminium in the cytosol. L-Tryptophan Decarboxy-Lyase (EC 4.1.1.28), encoded by g.31207.CDS.799.
- 2-Oxoglutarate + L-tryptophan ⇌ L-glutamate(1-) + Indolepyruvate in the cytosol. tryptophan transaminase (EC 2.6.1.27), encoded by 1217689.3.peg.1504.
- C-(3-Indolyl)-glycerol 3-phosphate → Glyceraldehyde 3-phosphate + Indole in the cytosol. tryptophan synthase (indoleglycerol phosphate) (EC 4.1.2.8, 4.2.1.20), encoded by 1217689.3.peg.295 or 1217689.3.peg.300.
- Indole + L-serine → Water + L-tryptophan in the cytosol. tryptophan synthase (indole) (EC 4.2.1.122, 4.2.1.20), encoded by 1217689.3.peg.295 or 1217689.3.peg.300.
- chorismate + Ammonium → anthranilate + Water + proton + pyruvate in the cytosol. anthranilate synthase 2 (EC 4.1.3.27), encoded by 1217689.3.peg.1158.